One subsystem of AAA027J17_SEED_model (joshamilton/Hamilton_acI_2017), a genome-scale metabolic model of an organism or community that the file does not name: 3 reactions and 3 genes.
The model file names no subsystems; reactions are grouped by the subsystem or pathway that their identifiers have in BiGG, VMH, KEGG or MetaCyc, so a group may be only a fragment of its pathway.

reaction | equation | compartment | EC | gene rule | PMID
L-Glutamate racemase | L-Glutamate ⇌ D-Glutamate | cytosol_0 | 5.1.1.3 | AAA027J17_CDS_1499 | -
UDP-N-acetylmuramoyl-L-alanine:D-glutamate ligase(ADP-forming) | UDP-N-acetylmuramoyl-L-alanine + D-Glutamate + ATP → H+ + Phosphate + UDP-N-acetylmuramoyl-L-alanyl-D-glutamate + ADP | cytosol_0 | 6.3.2.9 | AAA027J17_CDS_320 | -
UDP-N-acetylmuramate:L-alanine ligase (ADP-forming) | UDP-MurNAc + ATP + L-Alanine → UDP-N-acetylmuramoyl-L-alanine + H+ + Phosphate + ADP | cytosol_0 | 6.3.2.8 | AAA027J17_CDS_1309 | -

Genes: AAA027J17_CDS_1499, AAA027J17_CDS_1309, AAA027J17_CDS_320

Subsystem: D-Glutamine and D-glutamate metabolism